long-chain fatty acid activation in an organism or community that the file does not name
Subsystem of SRR22360824_bin.17 (ParkinsonLab/Chicken_microbiome), a genome-scale metabolic model of an organism or community that the file does not name. It holds 33 reactions.

1. Butanoate:CoA ligase (AMP-forming) (rxn00873_c0), EC 6.2.1.3
   ATP + CoA + Butyrate => PPi + H+ + AMP + Butyryl-CoA  (cytosol)

2. Palmitate:CoA ligase (AMP-forming) (rxn00947_c0), EC 6.2.1.3
   ATP + CoA + Palmitate => PPi + H+ + AMP + Palmitoyl-CoA  (cytosol)

3. FACOAL140(ISO) (rxn05247_c0), EC 6.2.1.3
   ATP + CoA + fa1 => PPi + AMP + fa1coa  (cytosol)

4. FACOAL150(anteiso) (rxn05248_c0), EC 6.2.1.3
   ATP + CoA + fa4 => PPi + AMP + fa4coa  (cytosol)

5. FACOAL150(ISO) (rxn05249_c0), EC 6.2.1.3
   ATP + CoA + fa3 => PPi + AMP + fa3coa  (cytosol)

6. FACOAL160(ISO) (rxn05250_c0), EC 6.2.1.3
   ATP + CoA + fa6 => PPi + AMP + fa6coa  (cytosol)

7. FACOAL170(anteiso) (rxn05251_c0), EC 6.2.1.3
   ATP + CoA + fa12 => PPi + AMP + fa12coa  (cytosol)

8. FACOAL170(ISO) (rxn05252_c0), EC 6.2.1.3
   ATP + CoA + fa11 => PPi + AMP + fa11coa  (cytosol)

9. acyl-coenzyme A ligase (rxn05736_c0), EC 6.2.1.3
   ATP + CoA + Myristic acid => PPi + H+ + AMP + Myristoyl-CoA  (cytosol)

10. fatty-acid-CoA ligase (decanoate transport via vectoral Co-A coupling) (rxn08448_c0), EC 6.2.1.3
   ATP [cytosol] + CoA [cytosol] + H+ [extracellular space] + Decanoate [extracellular space] => PPi [cytosol] + 2 H+ [cytosol] + AMP [cytosol] + Decanoyl-CoA [cytosol]

11. fatty-acid-CoA ligase (dodecanoate transport via vectoral Co-A coupling) (rxn08449_c0), EC 6.2.1.3
   ATP [cytosol] + CoA [cytosol] + H+ [extracellular space] + ddca [extracellular space] => PPi [cytosol] + 2 H+ [cytosol] + AMP [cytosol] + Lauroyl-CoA [cytosol]

12. fatty-acid-CoA ligase (tetradecanoate transport via vectoral Co-A coupling) (rxn08450_c0), EC 6.2.1.3
   ATP [cytosol] + CoA [cytosol] + H+ [extracellular space] + Myristic acid [extracellular space] => PPi [cytosol] + 2 H+ [cytosol] + AMP [cytosol] + Myristoyl-CoA [cytosol]

13. fatty-acid-CoA ligase (tetradecenoate transport via vectoral Co-A coupling) (rxn08451_c0), EC 6.2.1.3
   ATP [cytosol] + CoA [cytosol] + H+ [extracellular space] + tetradecenoate [extracellular space] => PPi [cytosol] + H+ [cytosol] + AMP [cytosol] + Tetradecenoyl-CoA [cytosol]

14. fatty-acid-CoA ligase (hexadecanoate transport via vectoral Co-A coupling) (rxn08452_c0), EC 6.2.1.3
   ATP [cytosol] + CoA [cytosol] + H+ [extracellular space] + Palmitate [extracellular space] => PPi [cytosol] + 2 H+ [cytosol] + AMP [cytosol] + Palmitoyl-CoA [cytosol]

15. fatty-acid-CoA ligase (hexadecenoate transport via vectoral Co-A coupling) (rxn08453_c0), EC 6.2.1.3
   ATP [cytosol] + CoA [cytosol] + H+ [extracellular space] + hexadecenoate [extracellular space] => PPi [cytosol] + H+ [cytosol] + AMP [cytosol] + Hexadecenoyl-CoA [cytosol]

16. fatty-acid-CoA ligase (octadecanoate transport via vectoral Co-A coupling) (rxn08454_c0), EC 6.2.1.3
   ATP [cytosol] + CoA [cytosol] + H+ [extracellular space] + ocdca [extracellular space] => PPi [cytosol] + 2 H+ [cytosol] + AMP [cytosol] + strcoa [cytosol]

17. fatty-acid-CoA ligase (octadecenoate transport via vectoral Co-A coupling) (rxn08455_c0), EC 6.2.1.3
   ATP [cytosol] + CoA [cytosol] + H+ [extracellular space] + octadecenoate [extracellular space] => PPi [cytosol] + H+ [cytosol] + AMP [cytosol] + Octadecenoyl-CoA [cytosol]

18. fatty-acid-CoA ligase (hexanoate transport via vectoral Co-A coupling) (rxn08456_c0), EC 6.2.1.3
   ATP [cytosol] + CoA [cytosol] + H+ [extracellular space] + Hexanoate [extracellular space] => PPi [cytosol] + 2 H+ [cytosol] + AMP [cytosol] + Hexanoyl-CoA [cytosol]

19. fatty-acid-CoA ligase (octanoate transport via vectoral Co-A coupling) (rxn08457_c0), EC 6.2.1.3
   ATP [cytosol] + CoA [cytosol] + H+ [extracellular space] + octanoate [extracellular space] => PPi [cytosol] + 2 H+ [cytosol] + AMP [cytosol] + Octanoyl-CoA [cytosol]

20. octanoyl-CoA ligase (rxn09444_c0), EC 6.2.1.3
   ATP + CoA + octanoate => PPi + H+ + AMP + Octanoyl-CoA  (cytosol)

21. fatty-acid--CoA ligase (octadecynoate) (rxn09447_c0), EC 6.2.1.3
   ATP + CoA + octadecynoate => PPi + AMP + Octadecynoyl-CoA  (cytosol)

22. acyl-coenzyme A ligase (rxn09449_c0), EC 6.2.1.3
   ATP + CoA + ocdca => PPi + H+ + AMP + strcoa  (cytosol)

23. acyl-coenzyme A ligase (rxn09452_c0), EC 6.2.1.3
   ATP + CoA + ddca => PPi + H+ + AMP + Lauroyl-CoA  (cytosol)

24. fatty-acid--CoA ligase (decanoate), peroxisomal (rxn09453_c0), EC 6.2.1.3
   ATP + CoA + Decanoate => PPi + H+ + AMP + Decanoyl-CoA  (cytosol)

25. fatty-acid--CoA ligase (Iso-C16:1) (rxn10019_c0), EC 6.2.1.3
   ATP + CoA + Fatty acid (Iso-C16:1) <=> PPi + H+ + AMP + Iso-C16:1 CoA  (cytosol)

26. fatty-acid--CoA ligase (anteiso-C17:1) (rxn10020_c0), EC 6.2.1.3
   ATP + CoA + Fatty acid (Anteiso-C17:1) <=> PPi + H+ + AMP + Anteiso-C17:1 CoA  (cytosol)

27. fatty-acid--CoA ligase (Iso-C17:1) (rxn10021_c0), EC 6.2.1.3
   ATP + CoA + Fatty acid (Iso-C17:1) <=> PPi + H+ + AMP + Iso-C17:1 CoA  (cytosol)

28. fatty-acid--CoA ligase (Iso-C14:0) (rxn10404_c0), EC 6.2.1.3
   ATP + CoA + fa1 => PPi + AMP + Iso-C14:0 CoA  (cytosol)

29. fatty-acid--CoA ligase (anteiso-C15:0) (rxn10405_c0), EC 6.2.1.3
   ATP + CoA + fa4 => PPi + AMP + Anteiso-C15:0 CoA  (cytosol)

30. fatty-acid--CoA ligase (Iso-C15:0) (rxn10406_c0), EC 6.2.1.3
   ATP + CoA + fa3 => PPi + AMP + Iso-C15:0 CoA  (cytosol)

31. fatty-acid--CoA ligase (Iso-C16:0) (rxn10407_c0), EC 6.2.1.3
   ATP + CoA + fa6 => PPi + AMP + Iso-C16:0 CoA  (cytosol)

32. fatty-acid--CoA ligase (Iso-C17:0) (rxn10409_c0), EC 6.2.1.3
   ATP + CoA + fa11 => PPi + AMP + Iso-C17:0 CoA  (cytosol)

33. acyl coa transferase (c18:1(c9)) (rxn12282_c0), EC 6.2.1.3
   ATP + CoA + Oleate => PPi + H+ + AMP + cis-octadec-9-enoyl-coa  (cytosol)